ASYNPD (opencobra/COBRA.papers): Transport, golgi apparatus
Organism: Homo sapiens
11 reactions and 4 genes.

1. Ceramide Transport Protein
   N-Acylsphingosine [cytosol] <=> N-Acylsphingosine [Golgi apparatus]
   Genes: CERT1
   Evidence: PMID 12803919, 14685229, 15596449, 15907394
   Note: non-vesicular intracellular transport of ceramide

2. Ceramide Transport Protein
   D-Glucosyl-N-Acylsphingosine [cytosol] <=> D-Glucosyl-N-Acylsphingosine [Golgi apparatus]
   Genes: CERT1
   Evidence: PMID 12803919, 14685229, 15596449, 15907394
   Note: non-vesicular intracellular transport of glucocerebroside

3. H2O Transport, Golgi Apparatus
   H2O [cytosol] <=> H2O [Golgi apparatus]

4. Proton Diffusion, Golgi Apparatus
   H+ [Golgi apparatus] <=> H+ [cytosol]

5. Phosphatidylcholine Scramblase
   Phosphatidylcholine [cytosol] <=> Phosphatidylcholine [Golgi apparatus]
   Evidence: PMID 10856717

6. Sphingomyelin Intracellular Transport
   Sphingomyelin [cytosol] <=> Sphingomyelin [Golgi apparatus]
   Evidence: PMID 15907394
   Note: unknown mechanism for transport - however must get to other intracellular compartments (e.g. lysosome for degradation) NJ

7. Diacylglycerol Golgi Export
   Diglyceride [Golgi apparatus] => Diglyceride [cytosol]

8. HMR 8086
   3,5-Cyclic Adenosine Monophosphate [cytosol] <=> 3,5-Cyclic Adenosine Monophosphate [Golgi apparatus]

9. HMR 9665
   AMP [Golgi apparatus] <=> AMP [cytosol]

10. Cholesterol Efflux (ATP Depedent), Golgi Apparatus, EC 2.8.2.2
   H2O [cytosol] + ATP [cytosol] + Cholesterol [Golgi apparatus] => H+ [cytosol] + ADP [cytosol] + Orthophosphate [cytosol] + Cholesterol [cytosol]
   Genes: ABCA1
   Evidence: PMID 10655069, 12600718

11. HMR 1916
   Cholesterol [cytosol] <=> Cholesterol [Golgi apparatus]
   Genes: HDLBP or NPC1

Genes: CERT1, ABCA1, HDLBP, NPC1